gapfilled_cpd00264_c0 (C-CoMP-STC/GEM-mit1002): Fatty Acid Degradation
Organism: an organism or community that the file does not name
12 reactions and 17 genes.
The model file names no subsystems; reactions are grouped by the subsystem or pathway that their identifiers have in BiGG, VMH, KEGG or MetaCyc, so a group may be only a fragment of its pathway.

1. Octanoyl-CoA:oxygen 2-oxidoreductase, EC 1.3.3.6, 1.3.99.-, 1.3.99.13
   FAD + H+ + Octanoyl-CoA <-> FADH2 + (2E)-Octenoyl-CoA  (cytosol)
   Genes: 2137 or 2784 or 1683 or 2233 or 2818 or 81

2. (S)-3-Hydroxybutanoyl-CoA:NAD+ oxidoreductase, EC 1.1.1.211, 1.1.1.35
   NAD + (S)-3-Hydroxybutyryl-CoA <-> NADH + H+ + Acetoacetyl-CoA  (cytosol)
   Genes: 1681 or 1248 or 555 or 1273 or 555 or 2174 or 1681 or 1248 or 2481

3. Acetyl-CoA:acetyl-CoA C-acetyltransferase, EC 2.3.1.9
   2 Acetyl-CoA <-> CoA + Acetoacetyl-CoA  (cytosol)
   Genes: 1607 or 1682 or 554 or 1247 or 1682

4. Lauroyl-CoA:(acceptor) 2,3-oxidoreductase, EC 1.3.3.6, 1.3.99.-, 1.3.99.13
   FAD + H+ + Lauroyl-CoA <-> FADH2 + (2E)-Dodecenoyl-CoA  (cytosol)
   Genes: 2784 or 1683 or 2233 or 2818 or 81

5. Decanoyl-CoA:(acceptor) 2,3-oxidoreductase, EC 1.3.3.6, 1.3.99.-, 1.3.99.13
   FAD + H+ + Decanoyl-CoA <-> FADH2 + (2E)-Decenoyl-CoA  (cytosol)
   Genes: 2137 or 2784 or 1683 or 2233 or 2818 or 81

6. Glutaryl-CoA:(acceptor) 2,3-oxidoreductase (decarboxylating), EC 1.3.99.7
   FAD + H+ + Glutaryl-CoA -> CO2 + Crotonyl-CoA + FADH2  (cytosol)
   Genes: 2784 or 1683 or 2233 or 2818 or 81

7. Butanoyl-CoA:oxygen 2-oxidoreductase, EC 1.3.3.6, 1.3.8.1, 1.3.99.-
   Crotonyl-CoA + FADH2 -> FAD + H+ + Butyryl-CoA  (cytosol)
   Genes: 2784 or 1683 or 2233 or 2818 or 81 or 702

8. (S)-3-Hydroxybutanoyl-CoA hydro-lyase, EC 4.2.1.-, 4.2.1.17, 4.2.1.55
   (S)-3-Hydroxybutyryl-CoA <-> H2O + Crotonyl-CoA  (cytosol)
   Genes: 1273 or 555 or 2174 or 1681 or 1248 or 2481

9. Tetradecanoyl-CoA:(acceptor) 2,3-oxidoreductase, EC 1.3.3.6, 1.3.99.-, 1.3.99.13
   FAD + H+ + Myristoyl-CoA <-> FADH2 + (2E)-Tetradecenoyl-CoA  (cytosol)
   Genes: 2137 or 2784 or 1683 or 2233 or 2818 or 81

10. (S)-3-Hydroxybutanoyl-CoA 3-epimerase, EC 5.1.2.3
   (S)-3-Hydroxybutyryl-CoA <-> (R)-3-Hydroxybutanoyl-CoA  (cytosol)
   Genes: 1681 or 1248 or 555

11. Palmitoyl-CoA:oxygen 2-oxidoreductase, EC 1.3.3.6, 1.3.8.9, 1.3.99.-
   FAD + H+ + Palmitoyl-CoA <-> FADH2 + (2E)-Hexadecenoyl-CoA  (cytosol)
   Genes: 2137 or 2784 or 1683 or 2233 or 2818 or 81

12. Hexanoyl-CoA:(acceptor) 2,3-oxidoreductase, EC 1.3.3.6, 1.3.8.1, 1.3.99.-
   FAD + H+ + Hexanoyl-CoA <-> FADH2 + (2E)-Hexenoyl-CoA  (cytosol)
   Genes: 2137 or 2784 or 1683 or 2233 or 2818 or 81 or 702

Genes: 2137, 2784, 1683, 2233, 2818, 81, 1681, 1248, 555, 1273, 2174, 2481, 1607, 1682, 554, 1247, 702